One subsystem of 1499684.0 (lanl/friendlyNets), a genome-scale metabolic model of Clostridium jeddahitimonense: 117 reactions and 114 genes.
The model file names no subsystems; reactions are grouped by the subsystem or pathway that their identifiers have in BiGG, VMH, KEGG or MetaCyc, so a group may be only a fragment of its pathway.

reaction | equation | compartment | EC | gene rule | PMID
Transport of dicarboxylates, extracellular | H+ [extracellular space] + Fumarate [extracellular space] ⇌ Fumarate [cytosol] + H+ [cytosol] | several | 2.A.56.-.- | WP_118482237.1 or WP_182429743.1 or WP_118570825.1 | -
D-galactose transport via ABC system | Galactose [extracellular space] + H2O [cytosol] + ATP [cytosol] → Galactose [cytosol] + ADP [cytosol] + Phosphate [cytosol] + H+ [cytosol] | several | - | WP_107001612.1 or WP_242995721.1 or WP_181357250.1 or WP_107001613.1 or WP_270808735.1 | -
Transport of succinate, extracellular | Succinate [extracellular space] + H+ [extracellular space] ⇌ Succinate [cytosol] + H+ [cytosol] | several | 2.A.56.-.- | WP_118482237.1 or WP_182429743.1 or WP_118570825.1 | -
L-methionine R-oxide transport via ABC system | L-methionine R-oxide [extracellular space] + H2O [cytosol] + ATP [cytosol] → L-methionine R-oxide [cytosol] + ADP [cytosol] + Phosphate [cytosol] + H+ [cytosol] | several | - | (WP_118472773.1 or WP_270808729.1) and (WP_117795596.1 or WP_270808728.1) | -
Lead (Pb+2) ABC transporter | Pb [cytosol] + H2O [cytosol] + ATP [cytosol] → Pb [extracellular space] + ADP [cytosol] + Phosphate [cytosol] + H+ [cytosol] | several | - | WP_118742627.1 or WP_107000734.1 or WP_270808107.1 or WP_270808218.1 or WP_270807915.1 or WP_270808277.1 | -
arsenobetaine transport in via proton symport | ARSENOBETAINE [extracellular space] + H+ [extracellular space] ⇌ ARSENOBETAINE [cytosol] + H+ [cytosol] | several | - | WP_107001409.1 | -
oligopeptide-transporting ATPase | L-alanylglycine [extracellular space] + H2O [cytosol] + ATP [cytosol] → L-alanylglycine [cytosol] + ADP [cytosol] + Phosphate [cytosol] + H+ [cytosol] | several | 3.6.3.23, 3.A.1.5.- | WP_270807674.1 | -
Dipeptide transport via ABC system (ala-thr) | ala-L-Thr-L [extracellular space] + H2O [cytosol] + ATP [cytosol] → ala-L-Thr-L [cytosol] + ADP [cytosol] + Phosphate [cytosol] + H+ [cytosol] | several | 3.A.1.5.- | WP_270807674.1 | -
Dipeptide transport via ABC system (ala-glu) | ala-L-glu-L [extracellular space] + H2O [cytosol] + ATP [cytosol] → ala-L-glu-L [cytosol] + ADP [cytosol] + Phosphate [cytosol] + H+ [cytosol] | several | 3.A.1.5.- | WP_270807674.1 | -
salicin transport via PEP:Pyr PTS | Salicin [extracellular space] + Phosphoenolpyruvate [cytosol] ⇌ Salicin-6P [cytosol] + Pyruvate [cytosol] | several | - | WP_270807749.1 | -
D-glucosamine transport via PEP:Pyr PTS | GLUM [extracellular space] + Phosphoenolpyruvate [cytosol] ⇌ D-Glucosamine phosphate [cytosol] + Pyruvate [cytosol] | several | - | WP_270807749.1 | -
D-fructose transport via PEP:Pyr PTS | D-Fructose [extracellular space] + Phosphoenolpyruvate [cytosol] ⇌ D-fructose-1-phosphate [cytosol] + Pyruvate [cytosol] | several | - | WP_270807749.1 or WP_270807750.1 or WP_270807750.1 or WP_270807750.1 | -
mannitol transport via PEP:Pyr PTS | D-Mannitol [extracellular space] + Phosphoenolpyruvate [cytosol] ⇌ D-mannitol-1-phosphate [cytosol] + Pyruvate [cytosol] | several | - | WP_270807749.1 | -
maltose transport via PEP:Pyr PTS | Maltose [extracellular space] + Phosphoenolpyruvate [cytosol] ⇌ maltose-6-phosphate [cytosol] + Pyruvate [cytosol] | several | - | WP_270807749.1 | -
sucrose transport via PEP:Pyr PTS | Sucrose [extracellular space] + Phosphoenolpyruvate [cytosol] ⇌ 6-Phosphosucrose [cytosol] + Pyruvate [cytosol] | several | - | WP_270807749.1 | -
Galactitol transport via PEP:Pyr PTS | Dulcose [extracellular space] + Phosphoenolpyruvate [cytosol] ⇌ Galactitol 1-phosphate [cytosol] + Pyruvate [cytosol] | several | - | WP_270807749.1 | -
N-Acetyl-D-glucosamine transport via PEP:Pyr PTS | N-Acetyl-D-glucosamine [extracellular space] + Phosphoenolpyruvate [cytosol] ⇌ N-Acetyl-D-glucosamine 6-phosphate [cytosol] + Pyruvate [cytosol] | several | - | WP_270807749.1 | -
arbutin transport via PEP:Pyr PTS | Ursin [extracellular space] + Phosphoenolpyruvate [cytosol] ⇌ Arbutin-6P [cytosol] + Pyruvate [cytosol] | several | - | WP_270807749.1 | -
D-sorbitol transport via PEP:Pyr PTS (periplasm) | Sorbitol [extracellular space] + Phosphoenolpyruvate [cytosol] ⇌ Sorbitol 6-phosphate [cytosol] + Pyruvate [cytosol] | several | - | WP_270807749.1 | -
D-mannose transport via PEP:Pyr PTS | D-Mannose [extracellular space] + Phosphoenolpyruvate [cytosol] ⇌ D-mannose-6-phosphate [cytosol] + Pyruvate [cytosol] | several | - | WP_270807749.1 | -
D-glucose transport via PEP:Pyr PTS | D-Glucose [extracellular space] + Phosphoenolpyruvate [cytosol] ⇌ D-glucose-6-phosphate [cytosol] + Pyruvate [cytosol] | several | - | WP_107001249.1 or WP_022359351.1 or WP_107001048.1 or WP_022359198.1 or WP_270807749.1 | -
trehalose transport via PEP:Pyr PTS | TRHL [extracellular space] + Phosphoenolpyruvate [cytosol] ⇌ Trehalose 6-phosphate [cytosol] + Pyruvate [cytosol] | several | - | WP_270807749.1 | -
Cadmium-translocating P-type ATPase | Cd2+ [cytosol] + H2O [cytosol] + ATP [cytosol] → Cd2+ [extracellular space] + ADP [cytosol] + Phosphate [cytosol] + H+ [cytosol] | several | 3.6.3.3, 3.6.3.46, 3.A.3.-.- | WP_118742627.1 or WP_107000734.1 or WP_270808107.1 or WP_270808218.1 or WP_270807915.1 or WP_270808277.1 | -
Cob(1)alamin transport via ABC system (periplasm) | Cbl [extracellular space] + H2O [cytosol] + ATP [cytosol] → Cbl [cytosol] + ADP [cytosol] + Phosphate [cytosol] + H+ [cytosol] | several | 3.6.3.33 | WP_270808255.1 or WP_270808192.1 or WP_270808194.1 | -
ATP phosphohydrolase (glycerol-3-phosphate-importing) | Glycerol-3-phosphate [extracellular space] + H2O [cytosol] + ATP [cytosol] → ADP [cytosol] + Phosphate [cytosol] + H+ [cytosol] + Glycerol-3-phosphate [cytosol] | several | 3.6.3.20, 7.6.2.j | WP_117796607.1 or WP_117796609.1 | -
Na+/glutamate symport | L-Glutamate [extracellular space] + Na+ [extracellular space] ⇌ Na+ [cytosol] + L-Glutamate [cytosol] | several | - | WP_106999738.1 or WP_107001016.1 or WP_022358860.1 or WP_270224127.1 or WP_118481896.1 or WP_107001574.1 | -
GLUt2 | L-Glutamate [extracellular space] + H+ [extracellular space] ⇌ L-Glutamate [cytosol] + H+ [cytosol] | several | - | WP_107001016.1 | -
nonpolar-amino-acid-transporting ATPase | L-Leucine [extracellular space] + H2O [cytosol] + ATP [cytosol] → L-Leucine [cytosol] + ADP [cytosol] + Phosphate [cytosol] + H+ [cytosol] | several | 3.6.3.22 | WP_118628861.1 or WP_022359704.1 or WP_118684392.1 or WP_022359705.1 or WP_118481770.1 | -
Branched chain amino acid:H+ symporter (Leucine) | H+ [extracellular space] + L-Leucine [extracellular space] ⇌ H+ [cytosol] + L-Leucine [cytosol] | several | - | WP_117796890.1 | -
chromate transport out via proton antiport | chromate [cytosol] + H+ [extracellular space] ⇌ chromate [extracellular space] + H+ [cytosol] | several | 2.A.51.-.- | WP_242995794.1 or WP_118494322.1 or WP_118494319.1 or WP_118469435.1 | -
oligopeptide-transporting ATPase | Cys-Gly [extracellular space] + H2O [cytosol] + ATP [cytosol] → Cys-Gly [cytosol] + ADP [cytosol] + Phosphate [cytosol] + H+ [cytosol] | several | 3.6.3.23, 3.A.1.5.- | WP_107000170.1 or WP_107000607.1 or WP_270807674.1 or WP_022359791.1 or WP_270807672.1 or WP_233430204.1 | -
nickel transport via ABC system | Ni2+ [extracellular space] + H2O [cytosol] + ATP [cytosol] → Ni2+ [cytosol] + ADP [cytosol] + Phosphate [cytosol] + H+ [cytosol] | several | 3.6.3.24, 7.2.2.i | WP_118673301.1 or WP_270488006.1 or WP_270807828.1 or WP_270807826.1 or WP_182435398.1 or WP_270487364.1 or WP_270807823.1 or WP_270808433.1 or WP_270807824.1 | -
hexanesulfonate transport via ABC system | hexanesulfonate [extracellular space] + H2O [cytosol] + ATP [cytosol] → hexanesulfonate [cytosol] + ADP [cytosol] + Phosphate [cytosol] + H+ [cytosol] | several | - | WP_270808500.1 and WP_118652332.1 | -
potassium irreversible transport via proton symporter | K+ [extracellular space] + H+ [extracellular space] ⇌ K+ [cytosol] + H+ [cytosol] | several | 2.A.37.-.- | WP_022359093.1 or WP_270807459.1 | -
oligopeptide-transporting ATPase | Gly-Met [extracellular space] + H2O [cytosol] + ATP [cytosol] → Gly-Met [cytosol] + ADP [cytosol] + Phosphate [cytosol] + H+ [cytosol] | several | 3.6.3.23, 3.A.1.5.- | WP_270807674.1 | -
phosphate-transporting ATPase | Phosphate [extracellular space] + H2O [cytosol] + ATP [cytosol] → ADP [cytosol] + 2 Phosphate [cytosol] + H+ [cytosol] | several | 3.6.3.27, 3.A.1.7.-, 7.3.2.1 | WP_118469519.1 or WP_004843527.1 or WP_270808142.1 or WP_107001491.1 or WP_118638596.1 or WP_118469521.1 | -
nonpolar-amino-acid-transporting ATPase | L-Methionine [extracellular space] + H2O [cytosol] + ATP [cytosol] → L-Methionine [cytosol] + ADP [cytosol] + Phosphate [cytosol] + H+ [cytosol] | several | 3.6.3.22 | ((WP_118472773.1 or WP_270808729.1) and (WP_117795596.1 or WP_270808728.1)) or WP_022360003.1 or WP_270808357.1 | -
Transport of citrate, extracellular | Citrate [extracellular space] + H+ [extracellular space] ⇌ Citrate [cytosol] + H+ [cytosol] | several | 2.A.1.6.- | WP_270808202.1 | -
zinc transport via ABC system | Zn2+ [extracellular space] + H2O [cytosol] + ATP [cytosol] → Zn2+ [cytosol] + ADP [cytosol] + Phosphate [cytosol] + H+ [cytosol] | several | 3.A.1.15.-, 7.2.2.s | WP_022359814.1 or WP_270807662.1 or WP_182427281.1 | -
oligopeptide-transporting ATPase | ala-L-asp-L [extracellular space] + H2O [cytosol] + ATP [cytosol] → ala-L-asp-L [cytosol] + ADP [cytosol] + Phosphate [cytosol] + H+ [cytosol] | several | 3.6.3.23, 3.A.1.5.- | WP_270807674.1 | -
Branched chain amino acid:H+ symporter (Isoleucine) | L-Isoleucine [extracellular space] + H+ [extracellular space] ⇌ H+ [cytosol] + L-Isoleucine [cytosol] | several | - | WP_117796890.1 | -
ethanesulfonate transport via ABC system | ethanesulfonate [extracellular space] + H2O [cytosol] + ATP [cytosol] → ethanesulfonate [cytosol] + ADP [cytosol] + Phosphate [cytosol] + H+ [cytosol] | several | - | WP_270808500.1 and WP_118652332.1 | -
ATP phosphohydrolase (taurine-importing) | Taurine [extracellular space] + H2O [cytosol] + ATP [cytosol] → Taurine [cytosol] + ADP [cytosol] + Phosphate [cytosol] + H+ [cytosol] | several | 3.6.3.36, 3.A.1.17.- | WP_270808500.1 and WP_118652332.1 | -
Gly-Phe ABC transporters | Gly-Phe [extracellular space] + H2O [cytosol] + ATP [cytosol] → ADP [cytosol] + Phosphate [cytosol] + H+ [cytosol] + Gly-Phe [cytosol] | several | 3.A.1.5.- | WP_270807674.1 | -
spermidine transport via ABC system | Spermidine [extracellular space] + H2O [cytosol] + ATP [cytosol] → Spermidine [cytosol] + ADP [cytosol] + Phosphate [cytosol] + H+ [cytosol] | several | 3.6.3.31 | WP_107001833.1 or WP_107001835.1 or WP_107001833.1 or WP_270488024.1 | -
D-xylose transport in via proton symport | Xylose [extracellular space] + H+ [extracellular space] ⇌ Xylose [cytosol] + H+ [cytosol] | several | - | WP_118522175.1 | -
D-methionine transport via ABC system | D-Methionine [extracellular space] + H2O [cytosol] + ATP [cytosol] → D-Methionine [cytosol] + ADP [cytosol] + Phosphate [cytosol] + H+ [cytosol] | several | 7.4.2.j | (WP_118472773.1 or WP_270808729.1) and (WP_117795596.1 or WP_270808728.1) | -
Aspartate-H+ symport | L-Aspartate [extracellular space] + H+ [extracellular space] ⇌ L-Aspartate [cytosol] + H+ [cytosol] | several | - | WP_107001016.1 | -
L-alanine transport in via proton symport | L-Alanine [extracellular space] + H+ [extracellular space] ⇌ L-Alanine [cytosol] + H+ [cytosol] | several | - | WP_270808549.1 or WP_117796004.1 or WP_118472688.1 | -
Alanine-Sodium symporter | L-Alanine [extracellular space] + Na+ [extracellular space] ⇌ L-Alanine [cytosol] + Na+ [cytosol] | several | - | WP_270808549.1 or WP_117796004.1 or WP_118472688.1 | -
Gly-Cys ABC transporters | Gly-Cys [extracellular space] + H2O [cytosol] + ATP [cytosol] → ADP [cytosol] + Phosphate [cytosol] + H+ [cytosol] + Gly-Cys [cytosol] | several | 3.A.1.5.- | WP_270807674.1 or WP_022359122.1 or WP_022358656.1 or WP_118628368.1 or WP_022358655.1 or WP_107000605.1 | -
putrescine transport via ABC system | Putrescine [extracellular space] + H2O [cytosol] + ATP [cytosol] → ADP [cytosol] + Phosphate [cytosol] + H+ [cytosol] + Putrescine [cytosol] | several | 3.6.3.31 | WP_107001833.1 or WP_107001835.1 or WP_107001833.1 or WP_270488024.1 | -
Xanthine ion-coupled transport | XAN [extracellular space] + H+ [extracellular space] ⇌ H+ [cytosol] + XAN [cytosol] | several | 2.A.40.-.- | WP_106999933.1 | -
NADH dehydrogenase (ubiquinone-8 & 3.5 protons) | NADH [cytosol] + 4.5 H+ [cytosol] + Ubiquinone-8 [cytosol] ⇌ NAD [cytosol] + 3.5 H+ [extracellular space] + Ubiquinol-8 [cytosol] | several | 1.6.5.3 | WP_270808640.1 | -
oligopeptide-transporting ATPase | Gly-Gln [extracellular space] + H2O [cytosol] + ATP [cytosol] → ADP [cytosol] + Phosphate [cytosol] + H+ [cytosol] + Gly-Gln [cytosol] | several | 3.6.3.23, 3.A.1.5.- | WP_270807674.1 | -
riboflavin transport in via proton symport | Riboflavin [extracellular space] + H+ [extracellular space] ⇌ H+ [cytosol] + Riboflavin [cytosol] | several | - | WP_022360580.1 | -
Heme transport via ABC system | Heme [extracellular space] + H2O [cytosol] + ATP [cytosol] → Heme [cytosol] + ADP [cytosol] + Phosphate [cytosol] + H+ [cytosol] | several | - | WP_270808115.1 | -
D-alanine transport via proton symport | D-Alanine [extracellular space] + H+ [extracellular space] ⇌ H+ [cytosol] + D-Alanine [cytosol] | several | 2.A.3.1.- | WP_270808549.1 or WP_117796004.1 or WP_118472688.1 | -
glycine transport in via sodium symport (periplasm) | Glycine [extracellular space] + Na+ [extracellular space] ⇌ Glycine [cytosol] + Na+ [cytosol] | several | - | WP_117796152.1 | -
iron (II) transport via diffusion (extracellular to periplasm) | Fe2+ [cytosol] ⇌ Fe2+ [extracellular space] | several | - | WP_270807900.1 or WP_117795987.1 | -
Maltose-ABC transport | H2O [cytosol] + ATP [cytosol] + Maltose [extracellular space] → ADP [cytosol] + Phosphate [cytosol] + H+ [cytosol] + Maltose [cytosol] | several | 3.6.3.18, 3.6.3.19, 3.A.1.1.- | WP_022360021.1 | -
Isethionate transport via ABC system | Isethionate [extracellular space] + H2O [cytosol] + ATP [cytosol] → Isethionate [cytosol] + ADP [cytosol] + Phosphate [cytosol] + H+ [cytosol] | several | - | WP_270808500.1 and WP_118652332.1 | -
butanesulfonate transport via ABC system | butanesulfonate [extracellular space] + H2O [cytosol] + ATP [cytosol] → butanesulfonate [cytosol] + ADP [cytosol] + Phosphate [cytosol] + H+ [cytosol] | several | - | WP_270808500.1 and WP_118652332.1 | -
formate transport in via proton symport | Formate [extracellular space] + H+ [extracellular space] ⇌ Formate [cytosol] + H+ [cytosol] | several | - | WP_270808743.1 | -
Gly-Try ABC transporters | Gly-Tyr [extracellular space] + H2O [cytosol] + ATP [cytosol] → ADP [cytosol] + Phosphate [cytosol] + H+ [cytosol] + Gly-Tyr [cytosol] | several | 3.A.1.5.- | WP_270807674.1 | -
Proton sodium antiport | H+ [cytosol] + Na+ [extracellular space] ⇌ H+ [extracellular space] + Na+ [cytosol] | several | - | WP_117796614.1 or WP_270808653.1 or ((WP_107000099.1 or WP_118629699.1) and (WP_117796614.1 or WP_270808653.1)) | -
Glycine betaine transport via proton symport, reversible | BET [extracellular space] + H+ [extracellular space] ⇌ BET [cytosol] + H+ [cytosol] | several | 2.A.1.6.- | WP_107001409.1 | -
Nitrate reductase (Ubiquinol-8) (periplasm) | Nitrate [cytosol] + 2 H+ [cytosol] + Ubiquinol-8 [cytosol] → Nitrite [cytosol] + H2O [cytosol] + 2 H+ [extracellular space] + Ubiquinone-8 [cytosol] | several | 1.7.99.4 | WP_182430897.1 | -
Nitrate reductase cytochrome-c type (2 protons translocated) | Cytochrome-C-red [cytosol] + 3 H+ [extracellular space] + Nitrate [cytosol] ⇌ Cytochrome-C-ox [cytosol] + H2O [cytosol] + Nitrite [cytosol] | several | - | WP_182430897.1 | -
L-methionine S-oxide transport via ABC system | L-Methionine S-oxide [extracellular space] + H2O [cytosol] + ATP [cytosol] → L-Methionine S-oxide [cytosol] + ADP [cytosol] + Phosphate [cytosol] + H+ [cytosol] | several | - | (WP_118472773.1 or WP_270808729.1) and (WP_117795596.1 or WP_270808728.1) | -
Mercury (Hg+2) ABC transporter (periplasm) | Hg2+ [cytosol] + H2O [cytosol] + ATP [cytosol] → Hg2+ [extracellular space] + ADP [cytosol] + Phosphate [cytosol] + H+ [cytosol] | several | - | WP_118742627.1 or WP_107000734.1 or WP_270808107.1 or WP_270808218.1 or WP_270807915.1 or WP_270808277.1 | -
oligopeptide-transporting ATPase | Ala-Leu [extracellular space] + H2O [cytosol] + ATP [cytosol] → ADP [cytosol] + Phosphate [cytosol] + H+ [cytosol] + Ala-Leu [cytosol] | several | 3.6.3.23, 3.A.1.5.- | WP_270807674.1 | -
cysteate transport via ABC system | L-Cysteate [extracellular space] + H2O [cytosol] + ATP [cytosol] → L-Cysteate [cytosol] + ADP [cytosol] + Phosphate [cytosol] + H+ [cytosol] | several | - | WP_270808500.1 and WP_118652332.1 | -
oligopeptide-transporting ATPase | gly-asp-L [extracellular space] + H2O [cytosol] + ATP [cytosol] → ADP [cytosol] + Phosphate [cytosol] + H+ [cytosol] + gly-asp-L [cytosol] | several | 3.6.3.23 | WP_270807674.1 | -
phosphate transport in/out via three Na+ symporter | Phosphate [extracellular space] + 3 Na+ [extracellular space] ⇌ Phosphate [cytosol] + 3 Na+ [cytosol] | several | 2.A.58.-.- | WP_022358706.1 | -
MOPS transport via ABC system | MOPS [extracellular space] + H2O [cytosol] + ATP [cytosol] → MOPS [cytosol] + ADP [cytosol] + Phosphate [cytosol] + H+ [cytosol] | several | - | WP_270808500.1 and WP_118652332.1 | -
sulfoacetate transport via ABC system | Sulfoacetate [extracellular space] + H2O [cytosol] + ATP [cytosol] → Sulfoacetate [cytosol] + ADP [cytosol] + Phosphate [cytosol] + H+ [cytosol] | several | - | WP_270808500.1 and WP_118652332.1 | -
Dipeptide transport via ABC system (gly-pro-L) | gly-pro-L [extracellular space] + H2O [cytosol] + ATP [cytosol] → ADP [cytosol] + Phosphate [cytosol] + H+ [cytosol] + gly-pro-L [cytosol] | several | 3.A.1.5.- | WP_270807674.1 | -
sulfate transport in via proton symport | Sulfate [extracellular space] + H+ [extracellular space] ⇌ Sulfate [cytosol] + H+ [cytosol] | several | 2.A.53.-.- | WP_270808471.1 | -
Gly-Leu ABC transporters | Gly-Leu [extracellular space] + H2O [cytosol] + ATP [cytosol] → ADP [cytosol] + Phosphate [cytosol] + H+ [cytosol] + Gly-Leu [cytosol] | several | 3.A.1.5.- | WP_270807674.1 | -
nonpolar-amino-acid-transporting ATPase | H2O [cytosol] + ATP [cytosol] + L-Isoleucine [extracellular space] → ADP [cytosol] + Phosphate [cytosol] + H+ [cytosol] + L-Isoleucine [cytosol] | several | 3.6.3.22 | WP_118628861.1 or WP_022359704.1 or WP_118684392.1 or WP_022359705.1 or WP_118481770.1 | -
Biotin ABC transporter | BIOT [extracellular space] + H2O [cytosol] + ATP [cytosol] → ADP [cytosol] + Phosphate [cytosol] + H+ [cytosol] + BIOT [cytosol] | several | - | WP_233430256.1 or WP_107001806.1 or WP_118523980.1 or WP_022360190.1 or WP_270807933.1 or WP_270807936.1 | -
Vitamin ABC transport | Vitamin B12 [extracellular space] + H2O [cytosol] + ATP [cytosol] → Vitamin B12 [cytosol] + ADP [cytosol] + Phosphate [cytosol] + H+ [cytosol] | several | - | WP_270808255.1 or WP_270808192.1 or WP_270808194.1 | -
Dipeptide transport via ABC system (gly-glu) | gly-glu-L [extracellular space] + H2O [cytosol] + ATP [cytosol] → ADP [cytosol] + Phosphate [cytosol] + H+ [cytosol] + gly-glu-L [cytosol] | several | - | WP_270807674.1 | -
L-valine transport in via proton symport | L-Valine [extracellular space] + H+ [extracellular space] ⇌ H+ [cytosol] + L-Valine [cytosol] | several | - | WP_117796890.1 | -
methanesulfonate transport via ABC system | methanesulfonate [extracellular space] + H2O [cytosol] + ATP [cytosol] → methanesulfonate [cytosol] + ADP [cytosol] + Phosphate [cytosol] + H+ [cytosol] | several | - | WP_270808500.1 and WP_118652332.1 | -
oligopeptide-transporting ATPase | Ala-Gln [extracellular space] + H2O [cytosol] + ATP [cytosol] → ADP [cytosol] + Phosphate [cytosol] + H+ [cytosol] + Ala-Gln [cytosol] | several | 3.6.3.23, 3.A.1.5.- | WP_270807674.1 | -
Uracil permease | Uracil [extracellular space] + H+ [extracellular space] ⇌ H+ [cytosol] + Uracil [cytosol] | several | 2.A.40.-.- | WP_270808651.1 or WP_106999933.1 | -
Dipeptide transport via ABC system (met-ala) | met-L-ala-L [extracellular space] + H2O [cytosol] + ATP [cytosol] → ADP [cytosol] + Phosphate [cytosol] + H+ [cytosol] + met-L-ala-L [cytosol] | several | 3.A.1.5.- | WP_270807674.1 | -
nonpolar-amino-acid-transporting ATPase | H2O [cytosol] + ATP [cytosol] + L-Valine [extracellular space] → ADP [cytosol] + Phosphate [cytosol] + H+ [cytosol] + L-Valine [cytosol] | several | 3.6.3.22 | WP_118628861.1 or WP_022359704.1 or WP_118684392.1 or WP_022359705.1 or WP_118481770.1 | -
Dipeptide transport via ABC system (gly-asn) | gly-asn-L [extracellular space] + H2O [cytosol] + ATP [cytosol] → gly-asn-L [cytosol] + ADP [cytosol] + Phosphate [cytosol] + H+ [cytosol] | several | 3.A.1.5.- | WP_270807674.1 | -
Potassium uptake | K+ [extracellular space] ⇌ K+ [cytosol] | several | 1.A.1.-.- | WP_118469297.1 or WP_118469049.1 | -
oligopeptide-transporting ATPase | Ala-His [extracellular space] + H2O [cytosol] + ATP [cytosol] → ADP [cytosol] + Phosphate [cytosol] + H+ [cytosol] + Ala-His [cytosol] | several | 3.6.3.23, 3.A.1.5.- | WP_270807674.1 | -
Maltose permease MAL31 | L-Malate [extracellular space] + H+ [extracellular space] ⇌ H+ [cytosol] + L-Malate [cytosol] | several | 2.A.56.-.- | WP_270808202.1 | -
Adenosylcobalamin transport via ABC system (periplasm) | Calomide [extracellular space] + H2O [cytosol] + ATP [cytosol] → ADP [cytosol] + Phosphate [cytosol] + H+ [cytosol] + Calomide [cytosol] | several | 3.6.3.33 | WP_270808194.1 or WP_270808255.1 or WP_270808192.1 | -
D-alanyl-D-alanine (DalaDala) transport via ABC system (periplasm) | Ala-Ala [extracellular space] + H2O [cytosol] + ATP [cytosol] → ADP [cytosol] + Phosphate [cytosol] + H+ [cytosol] + Ala-Ala [cytosol] | several | 3.6.3.23 | WP_107000170.1 or WP_107000607.1 or WP_270807674.1 or WP_022359791.1 or WP_270807672.1 or WP_233430204.1 | -
H2Ot5 | H2O [cytosol] → H2O [extracellular space] | several | - | - | -
Mg2+-importing ATPase | Mg [extracellular space] + H2O [cytosol] + ATP [cytosol] → Mg [cytosol] + ADP [cytosol] + Phosphate [cytosol] + H+ [cytosol] | several | 3.6.3.2, 7.2.2.m | - | -
ATP phosphohydrolase (ferric-ion-transporting) | fe3 [extracellular space] + H2O [cytosol] + ATP [cytosol] → fe3 [cytosol] + ADP [cytosol] + Phosphate [cytosol] + H+ [cytosol] | several | 3.6.3.30, 7.2.2.e | - | -
O2 transport via diffusion | O2 [extracellular space] ⇌ O2 [cytosol] | several | - | - | -
CO2 transporter via diffusion | CO2 [extracellular space] ⇌ CO2 [cytosol] | several | - | - | -
calcium transport in/out via proton antiporter | Ca2+ [extracellular space] + H+ [cytosol] → Ca2+ [cytosol] + H+ [extracellular space] | several | 2.A.19.-.- | - | -
Thiamine transporter | H+ [extracellular space] + Thiamin [extracellular space] → H+ [cytosol] + Thiamin [cytosol] | several | - | - | -
L-tryptophan transport in via proton symport | L-Tryptophan [extracellular space] + H+ [extracellular space] → L-Tryptophan [cytosol] + H+ [cytosol] | several | 2.A.3.1.- | - | -
manganese transport in via proton symport | Mn2+ [extracellular space] + H+ [extracellular space] → Mn2+ [cytosol] + H+ [cytosol] | several | 2.A.55.-.- | - | -
cobalt (Co+2) transport via diffusion (extracellular to periplasm) | Co2+ [extracellular space] → Co2+ [cytosol] | several | - | - | -
folate transport via proton simport | H+ [extracellular space] + Folate [extracellular space] → H+ [cytosol] + Folate [cytosol] | several | - | - | -
1,2 diacylglycerol transport via flipping (periplasm to cytoplasm, n-C18:0) | 1,2-Diacyl-sn-glycerol dioctadecanoyl [extracellular space] → 1,2-Diacyl-sn-glycerol dioctadecanoyl [cytosol] | several | - | - | -
Reduced glutathione via ABC system (periplasm) | H2O [cytosol] + ATP [cytosol] + GSH [extracellular space] → ADP [cytosol] + Phosphate [cytosol] + GSH [cytosol] + H+ [cytosol] | several | 7.4.2.i | - | -
Chloride/proton antiport | H+ [cytosol] + 2 Cl- [extracellular space] → H+ [extracellular space] + 2 Cl- [cytosol] | several | - | - | -
magnesium (Mg+2) transport in/out via proton antiport (periplasm) | 2 H+ [cytosol] + Mg [extracellular space] → 2 H+ [extracellular space] + Mg [cytosol] | several | - | - | -
TRANS-RXNBWI-115525 | H+ [cytosol] + fe3 [extracellular space] → H+ [extracellular space] + fe3 [cytosol] | several | - | - | -
succinate transport via proton symport (2 H) | Succinate [extracellular space] + 2 H+ [extracellular space] → Succinate [cytosol] + 2 H+ [cytosol] | several | - | - | -
Copper transport via ABC system | Cu2+ [extracellular space] + H2O [cytosol] + ATP [cytosol] → Cu2+ [cytosol] + ADP [cytosol] + Phosphate [cytosol] + H+ [cytosol] | several | - | WP_118742627.1 or WP_107000734.1 or WP_270808107.1 or WP_270808218.1 or WP_270807915.1 or WP_270808277.1 | -
Copper-transporting ATPase | H2O [cytosol] + ATP [cytosol] + Cu2+ [cytosol] → ADP [cytosol] + Phosphate [cytosol] + Cu2+ [extracellular space] + H+ [cytosol] | several | 3.6.3.-, 3.6.3.4, 3.A.3.-.- | WP_118742627.1 or WP_107000734.1 or WP_270808107.1 or WP_270808218.1 or WP_270807915.1 or WP_270808277.1 | -
cytochrome-aa oxidase (2 protons translocated) | cytochrome-aa-red [cytosol] + 0.5 O2 [cytosol] + 4 H+ [cytosol] → cytochrome-aa-ox [cytosol] + H2O [cytosol] + 2 H+ [extracellular space] | several | - | - | -
cytochrome-aa reductase (menaquinol: 2 protons) | Menaquinol 8 [cytosol] + cytochrome-aa-ox [cytosol] → 2 H+ [extracellular space] + Menaquinone 8 [cytosol] + cytochrome-aa-red [cytosol] | several | - | - | -

Genes: WP_118482237.1, WP_182429743.1, WP_118570825.1, WP_107001612.1, WP_242995721.1, WP_181357250.1, WP_107001613.1, WP_270808735.1, WP_118472773.1, WP_270808729.1, WP_117795596.1, WP_270808728.1, WP_118742627.1, WP_107000734.1, WP_270808107.1, WP_270808218.1, WP_270807915.1, WP_270808277.1, WP_107001409.1, WP_270807674.1, WP_270807749.1, WP_270808255.1, WP_270808192.1, WP_270808194.1, WP_270807750.1, WP_117796607.1, WP_117796609.1, WP_106999738.1, WP_107001016.1, WP_022358860.1, WP_270224127.1, WP_118481896.1, WP_107001574.1, WP_118628861.1, WP_022359704.1, WP_118684392.1, WP_022359705.1, WP_118481770.1, WP_117796890.1, WP_242995794.1, WP_118494322.1, WP_118494319.1, WP_118469435.1, WP_107000170.1, WP_107000607.1, WP_022359791.1, WP_270807672.1, WP_233430204.1, WP_118673301.1, WP_270488006.1, WP_270807828.1, WP_270807826.1, WP_182435398.1, WP_270487364.1, WP_270807823.1, WP_270808433.1, WP_270807824.1, WP_270808500.1, WP_118652332.1, WP_022359093.1, WP_270807459.1, WP_118469519.1, WP_004843527.1, WP_270808142.1, WP_107001491.1, WP_118638596.1, WP_118469521.1, WP_022360003.1, WP_270808357.1, WP_270808202.1, WP_022359814.1, WP_270807662.1, WP_182427281.1, WP_107001833.1, WP_107001835.1, WP_270488024.1, WP_118522175.1, WP_270808549.1, WP_117796004.1, WP_118472688.1, WP_022359122.1, WP_022358656.1, WP_118628368.1, WP_022358655.1, WP_107000605.1, WP_106999933.1, WP_270808640.1, WP_022360580.1, WP_270808115.1, WP_117796152.1, WP_270807900.1, WP_117795987.1, WP_022360021.1, WP_270808743.1, WP_117796614.1, WP_270808653.1, WP_107000099.1, WP_118629699.1, WP_182430897.1, WP_107001249.1, WP_022359351.1, WP_107001048.1, WP_022359198.1, WP_022358706.1, WP_270808471.1, WP_233430256.1, WP_107001806.1, WP_118523980.1, WP_022360190.1, WP_270807933.1, WP_270807936.1, WP_270808651.1, WP_118469297.1, WP_118469049.1

Subsystem: Transport